Metabolic pathways - Ehrlichia ruminantium Gardel (part 1 of 3)
KEGG pathway erg01100
Organism: Ehrlichia ruminantium Gardel (Prokaryotes > Bacteria > Alphaproteobacteria > Ehrlichia)
The steps and any description are KEGG's general ones. This genome's genes are matched to them by orthology.
Class: Pathway map

Fatty acid biosynthesis, elongation (module M00083, complete in this genome)
1) Acetyl-[acyl-carrier protein] + Malonyl-[acyl-carrier protein] <=> Acetoacetyl-[acp]. Acetyl-[acyl-carrier protein] + Malonyl-[acyl-carrier protein] <=> Acetoacetyl-[acp] + CO2 + Acyl-carrier protein (R04355, EC 2.3.1.179). Catalysed by 3-oxoacyl-[acyl-carrier-protein] synthase II: fabF (ERGA_CDS_02130).
2) Acetoacetyl-[acp] <=> (3R)-3-Hydroxybutanoyl-[acyl-carrier protein]. (3R)-3-Hydroxybutanoyl-[acyl-carrier protein] + NADP+ <=> Acetoacetyl-[acp] + NADPH + H+ (R04533, EC 1.1.1.100). Catalysed by 3-oxoacyl-[acyl-carrier protein] reductase: fabG (ERGA_CDS_03920).
3) (3R)-3-Hydroxybutanoyl-[acyl-carrier protein] <=> But-2-enoyl-[acyl-carrier protein]. (3R)-3-Hydroxybutanoyl-[acyl-carrier protein] <=> But-2-enoyl-[acyl-carrier protein] + H2O (R04428, EC 4.2.1.59). Catalysed by 3-hydroxyacyl-[acyl-carrier-protein] dehydratase: fabZ (ERGA_CDS_08680).
4) But-2-enoyl-[acyl-carrier protein] <=> Butyryl-[acp]. Butyryl-[acp] + NAD+ <=> But-2-enoyl-[acyl-carrier protein] + NADH + H+ (R04429, EC 1.3.1.9). Catalysed by enoyl-[acyl-carrier protein] reductase I: fabI (ERGA_CDS_02870); enoyl-[acyl-carrier protein] reductase II: ERGA_CDS_01480. Alternatively: Butyryl-[acp] + NADP+ <=> But-2-enoyl-[acyl-carrier protein] + NADPH + H+ (R04430, EC 1.3.1.10). Catalysed by enoyl-[acyl-carrier protein] reductase I: fabI.
5) Butyryl-[acp] + Malonyl-[acyl-carrier protein] <=> 3-Oxohexanoyl-[acp]. Butyryl-[acp] + Malonyl-[acyl-carrier protein] <=> 3-Oxohexanoyl-[acp] + CO2 + Acyl-carrier protein (R04952, EC 2.3.1.179). Catalysed by 3-oxoacyl-[acyl-carrier-protein] synthase II: fabF.
6) 3-Oxohexanoyl-[acp] <=> (3R)-3-Hydroxyhexanoyl-[acyl-carrier protein]. (3R)-3-Hydroxyhexanoyl-[acyl-carrier protein] + NADP+ <=> 3-Oxohexanoyl-[acp] + NADPH + H+ (R04953, EC 1.1.1.100). Catalysed by 3-oxoacyl-[acyl-carrier protein] reductase: fabG.
7) (3R)-3-Hydroxyhexanoyl-[acyl-carrier protein] <=> trans-Hex-2-enoyl-[acp]. (3R)-3-Hydroxyhexanoyl-[acyl-carrier protein] <=> trans-Hex-2-enoyl-[acp] + H2O (R04954, EC 4.2.1.59). Catalysed by 3-hydroxyacyl-[acyl-carrier-protein] dehydratase: fabZ.
8) trans-Hex-2-enoyl-[acp] <=> Hexanoyl-[acp]. Hexanoyl-[acp] + NAD+ <=> trans-Hex-2-enoyl-[acp] + NADH + H+ (R04955, EC 1.3.1.9). Catalysed by enoyl-[acyl-carrier protein] reductase I: fabI; enoyl-[acyl-carrier protein] reductase II: ERGA_CDS_01480. Alternatively: Hexanoyl-[acp] + NADP+ <=> trans-Hex-2-enoyl-[acp] + NADPH + H+ (R04956, EC 1.3.1.10). Catalysed by enoyl-[acyl-carrier protein] reductase I: fabI.
9) Hexanoyl-[acp] + Malonyl-[acyl-carrier protein] <=> 3-Oxooctanoyl-[acp]. Hexanoyl-[acp] + Malonyl-[acyl-carrier protein] <=> 3-Oxooctanoyl-[acp] + CO2 + Acyl-carrier protein (R04957, EC 2.3.1.179). Catalysed by 3-oxoacyl-[acyl-carrier-protein] synthase II: fabF.
10) 3-Oxooctanoyl-[acp] <=> (3R)-3-Hydroxyoctanoyl-[acyl-carrier protein]. (3R)-3-Hydroxyoctanoyl-[acyl-carrier protein] + NADP+ <=> 3-Oxooctanoyl-[acp] + NADPH + H+ (R04536, EC 1.1.1.100). Catalysed by 3-oxoacyl-[acyl-carrier protein] reductase: fabG.
11) (3R)-3-Hydroxyoctanoyl-[acyl-carrier protein] <=> trans-Oct-2-enoyl-[acp]. (3R)-3-Hydroxyoctanoyl-[acyl-carrier protein] <=> trans-Oct-2-enoyl-[acp] + H2O (R04537, EC 4.2.1.59). Catalysed by 3-hydroxyacyl-[acyl-carrier-protein] dehydratase: fabZ.
12) trans-Oct-2-enoyl-[acp] <=> Octanoyl-[acp]. Octanoyl-[acp] + NAD+ <=> trans-Oct-2-enoyl-[acp] + NADH + H+ (R04958, EC 1.3.1.9). Catalysed by enoyl-[acyl-carrier protein] reductase I: fabI; enoyl-[acyl-carrier protein] reductase II: ERGA_CDS_01480. Alternatively: Octanoyl-[acp] + NADP+ <=> trans-Oct-2-enoyl-[acp] + NADPH + H+ (R04959, EC 1.3.1.10). Catalysed by enoyl-[acyl-carrier protein] reductase I: fabI.
13) Octanoyl-[acp] + Malonyl-[acyl-carrier protein] <=> 3-Oxodecanoyl-[acp]. Octanoyl-[acp] + Malonyl-[acyl-carrier protein] <=> 3-Oxodecanoyl-[acp] + CO2 + Acyl-carrier protein (R04960, EC 2.3.1.179). Catalysed by 3-oxoacyl-[acyl-carrier-protein] synthase II: fabF.
14) 3-Oxodecanoyl-[acp] <=> (3R)-3-Hydroxydecanoyl-[acyl-carrier protein]. (3R)-3-Hydroxydecanoyl-[acyl-carrier protein] + NADP+ <=> 3-Oxodecanoyl-[acp] + NADPH (R04534, EC 1.1.1.100). Catalysed by 3-oxoacyl-[acyl-carrier protein] reductase: fabG.
15) (3R)-3-Hydroxydecanoyl-[acyl-carrier protein] <=> trans-Dec-2-enoyl-[acp]. (3R)-3-Hydroxydecanoyl-[acyl-carrier protein] <=> trans-Dec-2-enoyl-[acp] + H2O (R04535, EC 4.2.1.59). Catalysed by 3-hydroxyacyl-[acyl-carrier-protein] dehydratase: fabZ.
16) trans-Dec-2-enoyl-[acp] <=> Decanoyl-[acp]. Decanoyl-[acp] + NAD+ <=> trans-Dec-2-enoyl-[acp] + NADH + H+ (R04961, EC 1.3.1.9). Catalysed by enoyl-[acyl-carrier protein] reductase I: fabI; enoyl-[acyl-carrier protein] reductase II: ERGA_CDS_01480. Alternatively: Decanoyl-[acp] + NADP+ <=> trans-Dec-2-enoyl-[acp] + NADPH + H+ (R04962, EC 1.3.1.10). Catalysed by enoyl-[acyl-carrier protein] reductase I: fabI.
17) Decanoyl-[acp] + Malonyl-[acyl-carrier protein] <=> 3-Oxododecanoyl-[acp]. Decanoyl-[acp] + Malonyl-[acyl-carrier protein] <=> 3-Oxododecanoyl-[acp] + CO2 + Acyl-carrier protein (R04963, EC 2.3.1.179). Catalysed by 3-oxoacyl-[acyl-carrier-protein] synthase II: fabF.
18) 3-Oxododecanoyl-[acp] <=> (3R)-3-Hydroxydodecanoyl-[acyl-carrier protein]. (3R)-3-Hydroxydodecanoyl-[acyl-carrier protein] + NADP+ <=> 3-Oxododecanoyl-[acp] + NADPH + H+ (R04964, EC 1.1.1.100). Catalysed by 3-oxoacyl-[acyl-carrier protein] reductase: fabG.
19) (3R)-3-Hydroxydodecanoyl-[acyl-carrier protein] <=> trans-Dodec-2-enoyl-[acp]. (3R)-3-Hydroxydodecanoyl-[acyl-carrier protein] <=> trans-Dodec-2-enoyl-[acp] + H2O (R04965, EC 4.2.1.59). Catalysed by 3-hydroxyacyl-[acyl-carrier-protein] dehydratase: fabZ.
20) trans-Dodec-2-enoyl-[acp] <=> Dodecanoyl-[acyl-carrier protein]. Dodecanoyl-[acyl-carrier protein] + NAD+ <=> trans-Dodec-2-enoyl-[acp] + NADH + H+ (R04724, EC 1.3.1.9). Catalysed by enoyl-[acyl-carrier protein] reductase I: fabI; enoyl-[acyl-carrier protein] reductase II: ERGA_CDS_01480. Alternatively: Dodecanoyl-[acyl-carrier protein] + NADP+ <=> trans-Dodec-2-enoyl-[acp] + NADPH + H+ (R04725, EC 1.3.1.10). Catalysed by enoyl-[acyl-carrier protein] reductase I: fabI.
21) Dodecanoyl-[acyl-carrier protein] + Malonyl-[acyl-carrier protein] <=> 3-Oxotetradecanoyl-[acp]. Dodecanoyl-[acyl-carrier protein] + Malonyl-[acyl-carrier protein] <=> 3-Oxotetradecanoyl-[acp] + CO2 + Acyl-carrier protein (R04726, EC 2.3.1.179). Catalysed by 3-oxoacyl-[acyl-carrier-protein] synthase II: fabF.
22) 3-Oxotetradecanoyl-[acp] <=> (3R)-3-Hydroxytetradecanoyl-[acyl-carrier protein]. (3R)-3-Hydroxytetradecanoyl-[acyl-carrier protein] + NADP+ <=> 3-Oxotetradecanoyl-[acp] + NADPH + H+ (R04566, EC 1.1.1.100). Catalysed by 3-oxoacyl-[acyl-carrier protein] reductase: fabG.
23) (3R)-3-Hydroxytetradecanoyl-[acyl-carrier protein] <=> trans-Tetradec-2-enoyl-[acp]. (3R)-3-Hydroxytetradecanoyl-[acyl-carrier protein] <=> trans-Tetradec-2-enoyl-[acp] + H2O (R04568, EC 4.2.1.59). Catalysed by 3-hydroxyacyl-[acyl-carrier-protein] dehydratase: fabZ.
24) trans-Tetradec-2-enoyl-[acp] <=> Tetradecanoyl-[acp]. Tetradecanoyl-[acp] + NAD+ <=> trans-Tetradec-2-enoyl-[acp] + NADH + H+ (R04966, EC 1.3.1.9). Catalysed by enoyl-[acyl-carrier protein] reductase I: fabI; enoyl-[acyl-carrier protein] reductase II: ERGA_CDS_01480. Alternatively: Tetradecanoyl-[acp] + NADP+ <=> trans-Tetradec-2-enoyl-[acp] + NADPH + H+ (R04967, EC 1.3.1.10). Catalysed by enoyl-[acyl-carrier protein] reductase I: fabI.
25) Tetradecanoyl-[acp] + Malonyl-[acyl-carrier protein] <=> 3-Oxohexadecanoyl-[acp]. Tetradecanoyl-[acp] + Malonyl-[acyl-carrier protein] <=> 3-Oxohexadecanoyl-[acp] + CO2 + Acyl-carrier protein (R04968, EC 2.3.1.179). Catalysed by 3-oxoacyl-[acyl-carrier-protein] synthase II: fabF.
26) 3-Oxohexadecanoyl-[acp] <=> (3R)-3-Hydroxypalmitoyl-[acyl-carrier protein]. (3R)-3-Hydroxypalmitoyl-[acyl-carrier protein] + NADP+ <=> 3-Oxohexadecanoyl-[acp] + NADPH + H+ (R04543, EC 1.1.1.100). Catalysed by 3-oxoacyl-[acyl-carrier protein] reductase: fabG.
27) (3R)-3-Hydroxypalmitoyl-[acyl-carrier protein] <=> trans-Hexadec-2-enoyl-[acp]. (3R)-3-Hydroxypalmitoyl-[acyl-carrier protein] <=> trans-Hexadec-2-enoyl-[acp] + H2O (R04544, EC 4.2.1.59). Catalysed by 3-hydroxyacyl-[acyl-carrier-protein] dehydratase: fabZ.
28) trans-Hexadec-2-enoyl-[acp] <=> Hexadecanoyl-[acp]. Hexadecanoyl-[acp] + NAD+ <=> trans-Hexadec-2-enoyl-[acp] + NADH + H+ (R04969, EC 1.3.1.9). Catalysed by enoyl-[acyl-carrier protein] reductase I: fabI; enoyl-[acyl-carrier protein] reductase II: ERGA_CDS_01480. Alternatively: Hexadecanoyl-[acp] + NADP+ <=> trans-Hexadec-2-enoyl-[acp] + NADPH + H+ (R04970, EC 1.3.1.10). Catalysed by enoyl-[acyl-carrier protein] reductase I: fabI.

Citrate cycle (TCA cycle, Krebs cycle) (module M00009, complete in this genome)
1) Acetyl-CoA + Oxaloacetate <=> Citrate. Citrate + CoA <=> Acetyl-CoA + H2O + Oxaloacetate (R00351, EC 2.3.3.1). Catalysed by citrate synthase: gltA (ERGA_CDS_00660).
2) Citrate <=> Isocitrate. Citrate <=> cis-Aconitate + H2O (R01325, EC 4.2.1.3). Catalysed by aconitate hydratase A / 2-methylisocitrate dehydratase: acnA (ERGA_CDS_08270). Then: Isocitrate <=> cis-Aconitate + H2O (R01900, EC 4.2.1.3). Catalysed by aconitate hydratase A / 2-methylisocitrate dehydratase: acnA. Alternatively: Citrate <=> Isocitrate (R01324, EC 4.2.1.3). Catalysed by aconitate hydratase A / 2-methylisocitrate dehydratase: acnA.
3) Isocitrate <=> 2-Oxoglutarate. Isocitrate + NADP+ <=> Oxalosuccinate + NADPH + H+ (R01899, EC 1.1.1.42). Catalysed by isocitrate dehydrogenase: icd (ERGA_CDS_08940). Then: Oxalosuccinate <=> 2-Oxoglutarate + CO2 (R00268, EC 1.1.1.42). Catalysed by isocitrate dehydrogenase: icd. Alternatively: Isocitrate + NADP+ <=> 2-Oxoglutarate + CO2 + NADPH + H+ (R00267, EC 1.1.1.42). Catalysed by isocitrate dehydrogenase: icd.
4) 2-Oxoglutarate + Enzyme N6-(lipoyl)lysine => [Dihydrolipoyllysine-residue succinyltransferase] S-succinyldihydrolipoyllysine. 2-Oxoglutarate + Thiamin diphosphate <=> 3-Carboxy-1-hydroxypropyl-ThPP + CO2 (R00621, EC 1.2.4.2). Catalysed by 2-oxoglutarate dehydrogenase E1 component: sucA (ERGA_CDS_02650). Then: 3-Carboxy-1-hydroxypropyl-ThPP + Enzyme N6-(lipoyl)lysine <=> [Dihydrolipoyllysine-residue succinyltransferase] S-succinyldihydrolipoyllysine + Thiamin diphosphate (R03316, EC 1.2.4.2). Catalysed by 2-oxoglutarate dehydrogenase E1 component: sucA. Alternatively: 2-Oxoglutarate + Enzyme N6-(lipoyl)lysine <=> [Dihydrolipoyllysine-residue succinyltransferase] S-succinyldihydrolipoyllysine + CO2 (R01700, EC 1.2.4.2). Catalysed by 2-oxoglutarate dehydrogenase E1 component: sucA.
5) [Dihydrolipoyllysine-residue succinyltransferase] S-succinyldihydrolipoyllysine => Succinyl-CoA + Enzyme N6-(dihydrolipoyl)lysine. Succinyl-CoA + Enzyme N6-(dihydrolipoyl)lysine <=> CoA + [Dihydrolipoyllysine-residue succinyltransferase] S-succinyldihydrolipoyllysine (R02570, EC 2.3.1.61). Catalysed by 2-oxoglutarate dehydrogenase E2 component (dihydrolipoamide succinyltransferase): sucB (ERGA_CDS_08590).
6) Enzyme N6-(dihydrolipoyl)lysine <=> Enzyme N6-(lipoyl)lysine. Enzyme N6-(dihydrolipoyl)lysine + NAD+ <=> Enzyme N6-(lipoyl)lysine + NADH + H+ (R07618, EC 1.8.1.4). Catalysed by dihydrolipoyl dehydrogenase: lpd (ERGA_CDS_01340), lpd (ERGA_CDS_05280).
7) Succinyl-CoA <=> Succinate. ATP + Succinate + CoA <=> ADP + Orthophosphate + Succinyl-CoA (R00405, EC 6.2.1.5). Catalysed by succinyl-CoA synthetase alpha subunit: sucD (ERGA_CDS_01430); succinyl-CoA synthetase beta subunit: sucC (ERGA_CDS_01440).
8) Succinate <=> Fumarate. Quinone + Succinate <=> Hydroquinone + Fumarate (R02164, EC 1.3.5.1). Catalysed by succinate dehydrogenase flavoprotein subunit: sdhA (ERGA_CDS_07080); succinate dehydrogenase iron-sulfur subunit: sdhB (ERGA_CDS_07070); succinate dehydrogenase cytochrome b subunit: sdhC (ERGA_CDS_01840); succinate dehydrogenase membrane anchor subunit: sdhD (ERGA_CDS_01850).
9) Fumarate <=> (S)-Malate. (S)-Malate <=> Fumarate + H2O (R01082, EC 4.2.1.2). Catalysed by fumarate hydratase, class II: fumC (ERGA_CDS_06550).
10) (S)-Malate <=> Oxaloacetate. (S)-Malate + NAD+ <=> Oxaloacetate + NADH + H+ (R00342, EC 1.1.1.37). Catalysed by malate dehydrogenase: mdh (ERGA_CDS_04180).

De novo purine biosynthesis, PRPP + glutamine => IMP (module M00048, complete in this genome)
1) 5-Phospho-alpha-D-ribose 1-diphosphate + L-Glutamine <=> 5-Phosphoribosylamine. 5-Phosphoribosylamine + Diphosphate + L-Glutamate <=> L-Glutamine + 5-Phospho-alpha-D-ribose 1-diphosphate + H2O (R01072, EC 2.4.2.14). Catalysed by amidophosphoribosyltransferase: purF (ERGA_CDS_00830).
2) 5-Phosphoribosylamine <=> 5'-Phosphoribosylglycinamide. ATP + 5-Phosphoribosylamine + Glycine <=> ADP + Orthophosphate + 5'-Phosphoribosylglycinamide (R04144, EC 6.3.4.13). Catalysed by phosphoribosylamine---glycine ligase: purD (ERGA_CDS_08110).
3) 5'-Phosphoribosylglycinamide <=> 5'-Phosphoribosyl-N-formylglycinamide. 10-Formyltetrahydrofolate + 5'-Phosphoribosylglycinamide <=> Tetrahydrofolate + 5'-Phosphoribosyl-N-formylglycinamide (R04325, EC 2.1.2.2). Catalysed by phosphoribosylglycinamide formyltransferase 1: purN (ERGA_CDS_06590).
4) 5'-Phosphoribosyl-N-formylglycinamide <=> 2-(Formamido)-N1-(5'-phosphoribosyl)acetamidine. ATP + 5'-Phosphoribosyl-N-formylglycinamide + L-Glutamine + H2O <=> ADP + Orthophosphate + 2-(Formamido)-N1-(5'-phosphoribosyl)acetamidine + L-Glutamate (R04463, EC 6.3.5.3). Catalysed by phosphoribosylformylglycinamidine synthase subunit PurQ / glutaminase: purQ (ERGA_CDS_06670); phosphoribosylformylglycinamidine synthase subunit PurSL: purL (ERGA_CDS_06740).
5) 2-(Formamido)-N1-(5'-phosphoribosyl)acetamidine <=> Aminoimidazole ribotide. ATP + 2-(Formamido)-N1-(5'-phosphoribosyl)acetamidine <=> ADP + Orthophosphate + Aminoimidazole ribotide (R04208, EC 6.3.3.1). Catalysed by phosphoribosylformylglycinamidine cyclo-ligase: purM (ERGA_CDS_06810).
6) Aminoimidazole ribotide <=> 5-Carboxyamino-1-(5-phospho-D-ribosyl)imidazole. ATP + Aminoimidazole ribotide + HCO3- <=> ADP + Orthophosphate + 5-Carboxyamino-1-(5-phospho-D-ribosyl)imidazole (R07404, EC 6.3.4.18). Catalysed by 5-(carboxyamino)imidazole ribonucleotide synthase: purK (ERGA_CDS_08290).
7) 5-Carboxyamino-1-(5-phospho-D-ribosyl)imidazole <=> 1-(5-Phospho-D-ribosyl)-5-amino-4-imidazolecarboxylate (R07405, EC 5.4.99.18). Catalysed by 5-(carboxyamino)imidazole ribonucleotide mutase: purE (ERGA_CDS_00990).
8) 1-(5-Phospho-D-ribosyl)-5-amino-4-imidazolecarboxylate <=> 1-(5'-Phosphoribosyl)-5-amino-4-(N-succinocarboxamide)-imidazole. ATP + 1-(5-Phospho-D-ribosyl)-5-amino-4-imidazolecarboxylate + L-Aspartate <=> ADP + Orthophosphate + 1-(5'-Phosphoribosyl)-5-amino-4-(N-succinocarboxamide)-imidazole (R04591, EC 6.3.2.6). Catalysed by phosphoribosylaminoimidazole-succinocarboxamide synthase: purC (ERGA_CDS_07270).
9) 1-(5'-Phosphoribosyl)-5-amino-4-(N-succinocarboxamide)-imidazole <=> 1-(5'-Phosphoribosyl)-5-amino-4-imidazolecarboxamide. 1-(5'-Phosphoribosyl)-5-amino-4-(N-succinocarboxamide)-imidazole <=> Fumarate + 1-(5'-Phosphoribosyl)-5-amino-4-imidazolecarboxamide (R04559, EC 4.3.2.2). Catalysed by adenylosuccinate lyase: purB (ERGA_CDS_02460).
10) 1-(5'-Phosphoribosyl)-5-amino-4-imidazolecarboxamide <=> 1-(5'-Phosphoribosyl)-5-formamido-4-imidazolecarboxamide. 10-Formyltetrahydrofolate + 1-(5'-Phosphoribosyl)-5-amino-4-imidazolecarboxamide <=> Tetrahydrofolate + 1-(5'-Phosphoribosyl)-5-formamido-4-imidazolecarboxamide (R04560, EC 2.1.2.3). Catalysed by phosphoribosylaminoimidazolecarboxamide formyltransferase / IMP cyclohydrolase: purH (ERGA_CDS_08690).
11) 1-(5'-Phosphoribosyl)-5-formamido-4-imidazolecarboxamide <=> IMP. IMP + H2O <=> 1-(5'-Phosphoribosyl)-5-formamido-4-imidazolecarboxamide (R01127, EC 3.5.4.10). Catalysed by phosphoribosylaminoimidazolecarboxamide formyltransferase / IMP cyclohydrolase: purH.

Lysine biosynthesis, succinyl-DAP pathway, aspartate => lysine (module M00016, complete in this genome)
1) L-Aspartate <=> 4-Phospho-L-aspartate. ATP + L-Aspartate <=> ADP + 4-Phospho-L-aspartate (R00480, EC 2.7.2.4). Catalysed by aspartate kinase: lysC (ERGA_CDS_08060).
2) 4-Phospho-L-aspartate <=> L-Aspartate 4-semialdehyde. L-Aspartate 4-semialdehyde + Orthophosphate + NADP+ <=> 4-Phospho-L-aspartate + NADPH + H+ (R02291, EC 1.2.1.11). Catalysed by aspartate-semialdehyde dehydrogenase: asd (ERGA_CDS_09430).
3) L-Aspartate 4-semialdehyde <=> (2S,4S)-4-Hydroxy-2,3,4,5-tetrahydrodipicolinate. L-Aspartate 4-semialdehyde + Pyruvate <=> (2S,4S)-4-Hydroxy-2,3,4,5-tetrahydrodipicolinate + H2O (R10147, EC 4.3.3.7). Catalysed by 4-hydroxy-tetrahydrodipicolinate synthase: dapA (ERGA_CDS_02670).
4) (2S,4S)-4-Hydroxy-2,3,4,5-tetrahydrodipicolinate <=> 2,3,4,5-Tetrahydrodipicolinate. 2,3,4,5-Tetrahydrodipicolinate + NAD+ + H2O <=> (2S,4S)-4-Hydroxy-2,3,4,5-tetrahydrodipicolinate + NADH + H+ (R04198, EC 1.17.1.8). Catalysed by 4-hydroxy-tetrahydrodipicolinate reductase: dapB (ERGA_CDS_05970). Alternatively: 2,3,4,5-Tetrahydrodipicolinate + NADP+ + H2O <=> (2S,4S)-4-Hydroxy-2,3,4,5-tetrahydrodipicolinate + NADPH + H+ (R04199, EC 1.17.1.8). Catalysed by 4-hydroxy-tetrahydrodipicolinate reductase: dapB.
5) 2,3,4,5-Tetrahydrodipicolinate <=> N-Succinyl-2-L-amino-6-oxoheptanedioate. Succinyl-CoA + 2,3,4,5-Tetrahydrodipicolinate + H2O <=> CoA + N-Succinyl-2-L-amino-6-oxoheptanedioate (R04365, EC 2.3.1.117). Catalysed by 2,3,4,5-tetrahydropyridine-2,6-dicarboxylate N-succinyltransferase: dapD (ERGA_CDS_00270).
6) N-Succinyl-2-L-amino-6-oxoheptanedioate <=> N-Succinyl-LL-2,6-diaminoheptanedioate. N-Succinyl-LL-2,6-diaminoheptanedioate + 2-Oxoglutarate <=> N-Succinyl-2-L-amino-6-oxoheptanedioate + L-Glutamate (R04475, EC 2.6.1.17). Catalysed by acetylornithine/N-succinyldiaminopimelate aminotransferase: argD (ERGA_CDS_02080).
7) N-Succinyl-LL-2,6-diaminoheptanedioate <=> LL-2,6-Diaminoheptanedioate. N-Succinyl-LL-2,6-diaminoheptanedioate + H2O <=> Succinate + LL-2,6-Diaminoheptanedioate (R02734, EC 3.5.1.18). Catalysed by succinyl-diaminopimelate desuccinylase: dapE (ERGA_CDS_00870).
8) LL-2,6-Diaminoheptanedioate <=> meso-2,6-Diaminoheptanedioate (R02735, EC 5.1.1.7). Catalysed by diaminopimelate epimerase: dapF (ERGA_CDS_00210).
9) meso-2,6-Diaminoheptanedioate <=> L-Lysine. meso-2,6-Diaminoheptanedioate <=> L-Lysine + CO2 (R00451, EC 4.1.1.20). Catalysed by diaminopimelate decarboxylase: lysA (ERGA_CDS_05490).

Deoxyribonucleotide biosynthesis, ADP/GDP/CDP/UDP => dATP/dGTP/dCTP/dUTP (module M00053, complete in this genome)
1) ADP <=> dADP. dADP + Thioredoxin disulfide + H2O <=> Thioredoxin + ADP (R02017, EC 1.17.4.1). Catalysed by ribonucleoside-diphosphate reductase alpha chain: nrdA (ERGA_CDS_05830); ribonucleoside-diphosphate reductase beta chain: nrdB (ERGA_CDS_03290).
2) dADP <=> dATP. ATP + dADP <=> ADP + dATP (R01137, EC 2.7.4.6). Catalysed by nucleoside-diphosphate kinase: ndk (ERGA_CDS_08980).
3) New starting compound: GDP <=> dGDP. dGDP + Thioredoxin disulfide + H2O <=> GDP + Thioredoxin (R02019, EC 1.17.4.1). Catalysed by ribonucleoside-diphosphate reductase alpha chain: nrdA; ribonucleoside-diphosphate reductase beta chain: nrdB.
4) dGDP <=> dGTP. ATP + dGDP <=> ADP + dGTP (R01857, EC 2.7.4.6). Catalysed by nucleoside-diphosphate kinase: ndk.
5) New starting compound: CDP <=> dCDP. dCDP + Thioredoxin disulfide + H2O <=> Thioredoxin + CDP (R02024, EC 1.17.4.1). Catalysed by ribonucleoside-diphosphate reductase alpha chain: nrdA; ribonucleoside-diphosphate reductase beta chain: nrdB.
6) dCDP <=> dCTP. ATP + dCDP <=> ADP + dCTP (R02326, EC 2.7.4.6). Catalysed by nucleoside-diphosphate kinase: ndk.
7) New starting compound: UDP <=> dUDP. dUDP + Thioredoxin disulfide + H2O <=> Thioredoxin + UDP (R02018, EC 1.17.4.1). Catalysed by ribonucleoside-diphosphate reductase alpha chain: nrdA; ribonucleoside-diphosphate reductase beta chain: nrdB.
8) dUDP <=> dUTP. ATP + dUDP <=> ADP + dUTP (R02331, EC 2.7.4.6). Catalysed by nucleoside-diphosphate kinase: ndk.

Pyrimidine deoxyribonucleotide biosynthesis, UDP => dTTP (module M00938, complete in this genome)
1) UDP <=> dUDP. Reaction R02018 (nrdA, nrdB), as in step 7 of module M00053.
2) dUDP <=> dUTP. Reaction R02331 (ndk), as in step 8 of module M00053.
3) dUTP <=> dUMP. dUTP + H2O <=> dUMP + Diphosphate (R02100, EC 3.6.1.23). Catalysed by dUTP diphosphatase: dut (ERGA_CDS_05340).
4) dUMP <=> dTMP. 5,10-Methylenetetrahydrofolate + dUMP + NADPH + H+ <=> Tetrahydrofolate + dTMP + NADP+ (R06613, EC 2.1.1.148). Catalysed by thymidylate synthase (FAD): thyX (ERGA_CDS_07060).
5) dTMP <=> dTDP. ATP + dTMP <=> ADP + dTDP (R02094, EC 2.7.4.9). Catalysed by dTMP kinase: tmk (ERGA_CDS_07770).
6) dTDP <=> dTTP. ATP + dTDP <=> ADP + dTTP (R02093, EC 2.7.4.6). Catalysed by nucleoside-diphosphate kinase: ndk.

Ornithine biosynthesis, glutamate => ornithine (module M00028, complete in this genome)
1) L-Glutamate <=> N-Acetyl-L-glutamate. Acetyl-CoA + L-Glutamate <=> CoA + N-Acetyl-L-glutamate (R00259, EC 2.3.1.1). Catalysed by glutamate N-acetyltransferase / amino-acid N-acetyltransferase: argJ (ERGA_CDS_03880).
2) N-Acetyl-L-glutamate <=> N-Acetyl-L-glutamate 5-phosphate. ATP + N-Acetyl-L-glutamate <=> ADP + N-Acetyl-L-glutamate 5-phosphate (R02649, EC 2.7.2.8). Catalysed by acetylglutamate kinase: argB (ERGA_CDS_04600).
3) N-Acetyl-L-glutamate 5-phosphate <=> N-Acetyl-L-glutamate 5-semialdehyde. N-Acetyl-L-glutamate 5-semialdehyde + Orthophosphate + NADP+ <=> N-Acetyl-L-glutamate 5-phosphate + NADPH + H+ (R03443, EC 1.2.1.38). Catalysed by N-acetyl-gamma-glutamyl-phosphate reductase: argC (ERGA_CDS_08180).
4) N-Acetyl-L-glutamate 5-semialdehyde <=> N-Acetylornithine. N-Acetylornithine + 2-Oxoglutarate <=> N-Acetyl-L-glutamate 5-semialdehyde + L-Glutamate (R02283, EC 2.6.1.11). Catalysed by acetylornithine/N-succinyldiaminopimelate aminotransferase: argD.
5) N-Acetylornithine <=> L-Ornithine. N-Acetylornithine + L-Glutamate <=> L-Ornithine + N-Acetyl-L-glutamate (R02282, EC 2.3.1.35). Catalysed by glutamate N-acetyltransferase / amino-acid N-acetyltransferase: argJ.

Guanine ribonucleotide biosynthesis, IMP => GDP,GTP (module M00050, complete in this genome)
1) IMP <=> Xanthosine 5'-phosphate. IMP + NAD+ + H2O <=> Xanthosine 5'-phosphate + NADH + H+ (R01130, EC 1.1.1.205). Catalysed by IMP dehydrogenase: guaB (ERGA_CDS_07810).
2) Xanthosine 5'-phosphate <=> GMP. ATP + Xanthosine 5'-phosphate + Ammonia <=> AMP + Diphosphate + GMP (R01230, EC 6.3.5.2). Catalysed by GMP synthase (glutamine-hydrolysing): guaA (ERGA_CDS_00650). Alternatively: ATP + Xanthosine 5'-phosphate + L-Glutamine + H2O <=> AMP + Diphosphate + GMP + L-Glutamate (R01231, EC 6.3.5.2). Catalysed by GMP synthase (glutamine-hydrolysing): guaA.
3) GMP <=> GDP. ATP + GMP <=> ADP + GDP (R00332, EC 2.7.4.8). Catalysed by guanylate kinase: gmk (ERGA_CDS_06990).
4) GDP <=> GTP. ATP + GDP <=> ADP + GTP (R00330, EC 2.7.4.6). Catalysed by nucleoside-diphosphate kinase: ndk.

Pyrimidine ribonucleotide biosynthesis, UMP => UDP/UTP,CDP/CTP (module M00052, complete in this genome)
1) UMP <=> UDP. ATP + UMP <=> ADP + UDP (R00158, EC 2.7.4.22). Catalysed by uridylate kinase: pyrH (ERGA_CDS_07510), pyrH (ERGA_CDS_07540).
2) UDP <=> UTP. ATP + UDP <=> ADP + UTP (R00156, EC 2.7.4.6). Catalysed by nucleoside-diphosphate kinase: ndk.
3) UTP <=> CTP. ATP + UTP + Ammonia <=> ADP + Orthophosphate + CTP (R00571, EC 6.3.4.2). Catalysed by CTP synthase: pyrG (ERGA_CDS_01090). Alternatively: ATP + UTP + L-Glutamine + H2O <=> ADP + Orthophosphate + CTP + L-Glutamate (R00573, EC 6.3.4.2). Catalysed by CTP synthase: pyrG.
4) CTP <=> CDP. ATP + CDP <=> ADP + CTP (R00570, EC 2.7.4.6). Catalysed by nucleoside-diphosphate kinase: ndk.

Pentose phosphate pathway, non-oxidative phase, fructose-6P => ribose-5P (module M00007, complete in this genome)
1) D-Fructose 6-phosphate + D-Glyceraldehyde 3-phosphate <=> D-Erythrose 4-phosphate + D-Xylulose 5-phosphate (R01067, EC 2.2.1.1). Catalysed by transketolase: tktA (ERGA_CDS_05780).
2) D-Erythrose 4-phosphate + D-Fructose 6-phosphate <=> Sedoheptulose 7-phosphate + D-Glyceraldehyde 3-phosphate. Sedoheptulose 7-phosphate + D-Glyceraldehyde 3-phosphate <=> D-Erythrose 4-phosphate + D-Fructose 6-phosphate (R08575, EC 2.2.1.2). Catalysed by transaldolase: tal (ERGA_CDS_04690).
3) Sedoheptulose 7-phosphate + D-Glyceraldehyde 3-phosphate <=> D-Ribose 5-phosphate + D-Xylulose 5-phosphate (R01641, EC 2.2.1.1). Catalysed by transketolase: tktA.
4) D-Xylulose 5-phosphate <=> D-Ribulose 5-phosphate. D-Ribulose 5-phosphate <=> D-Xylulose 5-phosphate (R01529, EC 5.1.3.1). Catalysed by ribulose-phosphate 3-epimerase: rpe (ERGA_CDS_00460).
5) D-Ribulose 5-phosphate <=> D-Ribose 5-phosphate. D-Ribose 5-phosphate <=> D-Ribulose 5-phosphate (R01056, EC 5.3.1.6). Catalysed by ribose 5-phosphate isomerase B: rpiB (ERGA_CDS_04200).

Biotin biosynthesis, pimeloyl-ACP/CoA => biotin (module M00123, complete in this genome)
1) Pimeloyl-[acyl-carrier protein] <=> 8-Amino-7-oxononanoate. Pimeloyl-[acyl-carrier protein] + L-Alanine <=> 8-Amino-7-oxononanoate + Acyl-carrier protein + CO2 (R10124, EC 2.3.1.47). Catalysed by 8-amino-7-oxononanoate synthase: bioF (ERGA_CDS_01680).
2) New starting compound: Pimeloyl-CoA <=> 8-Amino-7-oxononanoate. Pimeloyl-CoA + L-Alanine <=> 8-Amino-7-oxononanoate + CoA + CO2 (R03210, EC 2.3.1.47). Catalysed by 8-amino-7-oxononanoate synthase: bioF.
3) 8-Amino-7-oxononanoate <=> 7,8-Diaminononanoate. S-Adenosyl-L-methionine + 8-Amino-7-oxononanoate <=> S-Adenosyl-4-methylthio-2-oxobutanoate + 7,8-Diaminononanoate (R03231, EC 2.6.1.62). Catalysed by adenosylmethionine---8-amino-7-oxononanoate aminotransferase: bioA (ERGA_CDS_03950).
4) 7,8-Diaminononanoate <=> Dethiobiotin. ATP + 7,8-Diaminononanoate + CO2 <=> ADP + Orthophosphate + Dethiobiotin (R03182, EC 6.3.3.3). Catalysed by dethiobiotin synthetase: bioD (ERGA_CDS_08920).
5) Dethiobiotin <=> Biotin. Dethiobiotin + Sulfur donor + 2 S-Adenosyl-L-methionine + 2 e- + 2 H+ <=> Biotin + 2 L-Methionine + 2 5'-Deoxyadenosine (R01078, EC 2.8.1.6). Catalysed by biotin synthase: bioB (ERGA_CDS_06730).

Adenine ribonucleotide biosynthesis, IMP => ADP,ATP (module M00049, complete in this genome)
1) IMP <=> N6-(1,2-Dicarboxyethyl)-AMP. GTP + IMP + L-Aspartate <=> GDP + Orthophosphate + N6-(1,2-Dicarboxyethyl)-AMP (R01135, EC 6.3.4.4). Catalysed by adenylosuccinate synthase: purA (ERGA_CDS_05810).
2) N6-(1,2-Dicarboxyethyl)-AMP <=> AMP. N6-(1,2-Dicarboxyethyl)-AMP <=> Fumarate + AMP (R01083, EC 4.3.2.2). Catalysed by adenylosuccinate lyase: purB.
3) AMP <=> ADP. ATP + AMP <=> 2 ADP (R00127, EC 2.7.4.3). Catalysed by adenylate kinase: adk (ERGA_CDS_06090).
4) ADP <=> ATP. ATP + NDP <=> ADP + Nucleoside triphosphate (R00331, EC 2.7.4.6). Catalysed by nucleoside-diphosphate kinase: ndk.

Lipoic acid biosynthesis, plants and bacteria, octanoyl-ACP => dihydrolipoyl-E2/H (module M00881, complete in this genome)
1) Octanoyl-[acp] <=> [Lipoyl-carrier protein E2]-N6-octanoyl-L-lysine. Octanoyl-[acp] + Lipoyl-carrier protein E2 <=> [Lipoyl-carrier protein E2]-N6-octanoyl-L-lysine + Acyl-carrier protein (R12427, EC 2.3.1.181). Catalysed by lipoyl(octanoyl) transferase: lipB (ERGA_CDS_06580).
2) [Lipoyl-carrier protein E2]-N6-octanoyl-L-lysine <=> Enzyme N6-(dihydrolipoyl)lysine. [Lipoyl-carrier protein E2]-N6-octanoyl-L-lysine + [Fe-S] cluster scaffold protein carrying a [4Fe-4S]2+ cluster + 2 S-Adenosyl-L-methionine + 2 Reduced [2Fe-2S] ferredoxin + 8 H+ <=> Enzyme N6-(dihydrolipoyl)lysine + [Fe-S] cluster scaffold protein + 2 Hydrogen sulfide + 4 Fe2+ + 2 L-Methionine + 2 5'-Deoxyadenosine + 2 Oxidized [2Fe-2S] ferredoxin (R12423, EC 2.8.1.8). Catalysed by lipoyl synthase: lipA (ERGA_CDS_05440).
3) From the substrate of step 1: Octanoyl-[acp] <=> [Glycine cleavage system H]-N6-octanoyl-L-lysine. Octanoyl-[acp] + Glycine cleavage system H <=> [Glycine cleavage system H]-N6-octanoyl-L-lysine + Acyl-carrier protein (R12428, EC 2.3.1.181). Catalysed by lipoyl(octanoyl) transferase: lipB.
4) [Glycine cleavage system H]-N6-octanoyl-L-lysine <=> Dihydrolipoylprotein. [Glycine cleavage system H]-N6-octanoyl-L-lysine + [Fe-S] cluster scaffold protein carrying a [4Fe-4S]2+ cluster + 2 S-Adenosyl-L-methionine + 2 Reduced [2Fe-2S] ferredoxin + 8 H+ <=> Dihydrolipoylprotein + [Fe-S] cluster scaffold protein + 2 Hydrogen sulfide + 4 Fe2+ + 2 L-Methionine + 2 5'-Deoxyadenosine + 2 Oxidized [2Fe-2S] ferredoxin (R12424, EC 2.8.1.8). Catalysed by lipoyl synthase: lipA.

Phosphatidylethanolamine (PE) biosynthesis, PA => PS => PE (module M00093, complete in this genome)
1) Phosphatidate <=> CDP-diacylglycerol. CTP + Phosphatidate <=> Diphosphate + CDP-diacylglycerol (R01799, EC 2.7.7.41). Catalysed by phosphatidate cytidylyltransferase: cdsA (ERGA_CDS_07520).
2) CDP-diacylglycerol <=> Phosphatidylserine. CDP-diacylglycerol + L-Serine <=> CMP + Phosphatidylserine (R01800, EC 2.7.8.8). Catalysed by CDP-diacylglycerol---serine O-phosphatidyltransferase: pssA (ERGA_CDS_03160).
3) Phosphatidylserine <=> Phosphatidylethanolamine. Phosphatidylserine <=> Phosphatidylethanolamine + CO2 (R02055, EC 4.1.1.65). Catalysed by phosphatidylserine decarboxylase: psd (ERGA_CDS_03170).

Arginine biosynthesis, ornithine => arginine (module M00844, complete in this genome)
1) Carbamoyl phosphate + L-Ornithine <=> L-Citrulline. Carbamoyl phosphate + L-Ornithine <=> Orthophosphate + L-Citrulline (R01398, EC 2.1.3.3). Catalysed by ornithine carbamoyltransferase: argF (ERGA_CDS_00400).
2) L-Citrulline + L-Aspartate <=> N-(L-Arginino)succinate. ATP + L-Citrulline + L-Aspartate <=> AMP + Diphosphate + N-(L-Arginino)succinate (R01954, EC 6.3.4.5). Catalysed by argininosuccinate synthase: argG (ERGA_CDS_03850).
3) N-(L-Arginino)succinate <=> L-Arginine + Fumarate. N-(L-Arginino)succinate <=> Fumarate + L-Arginine (R01086, EC 4.3.2.1). Catalysed by argininosuccinate lyase: argH (ERGA_CDS_01770).

Glutathione biosynthesis, glutamate => glutathione (module M00118, complete in this genome)
1) L-Glutamate <=> gamma-L-Glutamyl-L-cysteine. ATP + L-Glutamate + L-Cysteine <=> ADP + Orthophosphate + gamma-L-Glutamyl-L-cysteine (R00894, EC 6.3.2.2). Catalysed by glutamate---cysteine ligase: ERGA_CDS_00670.
2) gamma-L-Glutamyl-L-cysteine <=> Glutathione. ATP + gamma-L-Glutamyl-L-cysteine + Glycine <=> ADP + Orthophosphate + Glutathione (R00497, EC 6.3.2.3). Catalysed by glutathione synthase: gshB (ERGA_CDS_06870).

CAM (Crassulacean acid metabolism), light (module M00169, complete in this genome)
1) (S)-Malate <=> Pyruvate + CO2. (S)-Malate + NADP+ <=> Pyruvate + CO2 + NADPH + H+ (R00216, EC 1.1.1.40). Catalysed by malate dehydrogenase (oxaloacetate-decarboxylating)(NADP+): tme (ERGA_CDS_01130).
